Path2Models BMID000000141772: Arginine and proline metabolism
Organism: Escherichia coli O45:K1 (strain S88 / ExPEC)
52 reactions and 80 genes.
The model assigns no subsystems; reactions are grouped by the KEGG pathway of their KEGG reaction, so a group may be only a fragment of its pathway. Arrows are two-way because the pipeline did not curate directions.

reaction | equation | compartment | EC | gene rule | PMID
L-Glutamate:ammonia ligase (ADP-forming) | H(+) + L-glutamine zwitterion + ADP + phosphate <-> NH4(+) + ATP + L-glutamate | intracellular | 6.3.1.2 | ECS88_4320 or ECS88_0486 or ECS88_1601 or MetaCyc_GJWP_4302_MONOMER | -
L-Glutamate:NADP+ oxidoreductase (deaminating) | H2O + NADP(+) + L-glutamate <-> H(+) + NH4(+) + 2-oxoglutarate + NADPH | intracellular | 1.4.1.13, 1.4.1.2, 1.4.1.3, 1.4.1.4 | ECS88_1812 or ECS88_0956 or ECS88_3596 or ECS88_3597 or MetaCyc_GJWP_1811_MONOMER or MetaCyc_GJWP_3586_MONOMER or MetaCyc_GJWP_3587_MONOMER | -
N2-Acetyl-L-ornithine:2-oxoglutarate aminotransferase | 2-oxoglutarate + N(2)-acetyl-L-ornithine zwitterion <-> 2-acetamido-5-oxopentanoate + L-glutamate | intracellular | 2.6.1.11 | ECS88_3750 or MetaCyc_GJWP_3737_MONOMER | -
N-acetyl-L-glutamate-5-semialdehyde:NADP+ 5-oxidoreductase (phosphrylating) | H(+) + N-acetyl-L-gamma-glutamyl phosphate(3-) + NADPH <-> 2-acetamido-5-oxopentanoate + NADP(+) + phosphate | intracellular | 1.2.1.38 | ECS88_4413 or MetaCyc_GJWP_4390_MONOMER | -
(S)-1-pyrroline-5-carboxylate:NADP+ oxidoreductase | 2 H2O + (S)-1-pyrroline-5-carboxylate + NADP(+) <-> H(+) + NADPH + L-glutamate | intracellular | 1.5.1.12 | ECS88_1030 | -
L-Glutamine amidohydrolase | H2O + L-glutamine zwitterion <-> NH4(+) + L-glutamate | intracellular | 1.4.1.13, 1.4.7.1, 3.5.1.2, 3.5.1.38, 4.3.3.6, 6.3.5.4, 6.3.5.5 | ECS88_0486 or ECS88_1601 or ECS88_4320 or MetaCyc_GJWP_481_MONOMER or MetaCyc_GJWP_1602_MONOMER or MetaCyc_GJWP_33_MONOMER or MetaCyc_GJWP_34_MONOMER or MetaCyc_GJWP_697_MONOMER or MetaCyc_GJWP_3586_MONOMER or MetaCyc_GJWP_3587_MONOMER | -
(S)-1-pyrroline-5-carboxylate:NAD+ oxidoreductase | 2 H2O + (S)-1-pyrroline-5-carboxylate + NAD(+) <-> H(+) + NADH(2-) + L-glutamate | intracellular | 1.5.1.-, 1.5.1.12 | ECS88_1030 or MetaCyc_GJWP_1032_MONOMER | -
acetyl-CoA:L-glutamate N-acetyltransferase | H(+) + CoA + N-acetyl-L-glutamate(2-) <-> acetyl-CoA(4-) + L-glutamate | intracellular | 2.1.4.1, 2.3.1.1 | ECS88_3113 or MetaCyc_GJWP_3100_MONOMER | -
acetyl-CoA:putrescine N-acetyltransferase | H(+) + N-acetylputrescinium + CoA <-> putrescine + acetyl-CoA(4-) | intracellular | 2.3.1.57 | ECS88_1629 or MetaCyc_GJWP_1630_MONOMER | -
S-adenosylmethioninamine:putrescine 3-aminopropyltransferase | H(+) + spermidine(3+) + 5'-S-methyl-5'-thioadenosine <-> putrescine + S-adenosylmethioninaminium | intracellular | 2.5.1.16 | ECS88_0130 or MetaCyc_GJWP_133_MONOMER | -
S-adenosyl-L-methionine carboxy-lyase [(5-deoxy-5-adenosyl)(3-aminopropyl)methylsulfonium-forming] | H(+) + S-adenosyl-L-methionine <-> CO(2) + S-adenosylmethioninaminium | intracellular | 4.1.1.50 | ECS88_0129 or MetaCyc_GJWP_132_MONOMER | -
S-adenosylmethioninamine:spermidine 3-aminopropyltransferase | H(+) + 5'-S-methyl-5'-thioadenosine + spermine(4+) <-> spermidine(3+) + S-adenosylmethioninaminium | intracellular | 2.5.1.16, 2.5.1.22 | ECS88_0130 | -
ATP:carbamate phosphotransferase | 2 H(+) + carbamoyl phosphate(2-) + ADP <-> CO(2) + NH4(+) + ATP | intracellular | 2.7.2.2 | ECS88_0331 or ECS88_0520 or ECS88_3153 or ECS88_4269 or MetaCyc_GJWP_326_MONOMER or MetaCyc_GJWP_514_MONOMER or MetaCyc_GJWP_4252_MONOMER or MetaCyc_GJWP_3140_MONOMER | -
L-arginine carboxy-lyase (agmatine-forming) | H(+) + L-argininium(1+) <-> CO(2) + agmatinium(2+) | intracellular | 4.1.1.19 | ECS88_3221 or ECS88_4619 or ECS88_4709 or MetaCyc_GJWP_3210_MONOMER or MetaCyc_GJWP_4588_MONOMER | -
Agmatine amidinohydrolase | H2O + agmatinium(2+) <-> urea + putrescine | intracellular | 3.5.3.11 | ECS88_3219 or MetaCyc_GJWP_3208_MONOMER | -
L-ornithine carboxy-lyase (putrescine-forming) | H(+) + L-ornithinium(1+) <-> putrescine + CO(2) | intracellular | 4.1.1.17 | ECS88_0727 or ECS88_3248 or MetaCyc_GJWP_725_MONOMER or MetaCyc_GJWP_3236_MONOMER | -
N2-succinyl-L-arginine iminohydrolase (decarboxylating) | 2 H(+) + N(2)-(3-carboxylatopropionyl)-L-arginine(1-) + 2 H2O <-> N(2)-succinyl-L-ornithinate(1-) + CO(2) + 2 NH4(+) | intracellular | 2.6.1.69, 3.5.3.23 | ECS88_1797 or MetaCyc_GJWP_1796_MONOMER | -
Carbon-dioxide:ammonia ligase (ADP-forming,carbamate-phosphorylating) | 3 H(+) + carbamoyl phosphate(2-) + 2 ADP + phosphate <-> CO(2) + NH4(+) + H2O + 2 ATP | intracellular | 6.3.4.16 | ECS88_0331 or ECS88_0520 or ECS88_3153 or ECS88_4269 | -
Creatinine iminohydrolase | H(+) + creatinine + H2O <-> NH4(+) + N-methylhydantoin | intracellular | 3.5.4.1, 3.5.4.21 | ECS88_0348 | -
L-glutamate:NAD+ oxidoreductase (deaminating) | H2O + NAD(+) + L-glutamate <-> H(+) + NADH(2-) + NH4(+) + 2-oxoglutarate | intracellular | 1.4.1.2, 1.4.1.3, 1.4.1.4 | ECS88_1812 or ECS88_0956 or ECS88_3596 or ECS88_3597 | -
L-erythro-4-hydroxyglutamate:2-oxoglutarate aminotransferase | 2-oxoglutarate + 4-hydroxy-L-glutamate(1-) <-> L-glutamate + D-4-hydroxy-2-oxoglutarate | intracellular | 2.6.1.1, 2.6.1.23 | ECS88_0956 | -
D-4-Hydroxy-2-oxoglutarate glyoxylate-lyase | pyruvate + glyoxylate <-> D-4-hydroxy-2-oxoglutarate | intracellular | 4.1.1.3, 4.1.2.14, 4.1.3.16 | ECS88_1906 | -
D-Aspartate:2-oxoglutarate aminotransferase | 4-hydroxy-L-glutamate(1-) + oxaloacetate <-> D-4-hydroxy-2-oxoglutarate + D-aspartate(1-) | intracellular | 2.6.1.21 | ECS88_0956 | -
N2-succinyl-L-ornithine:2-oxoglutarate 5-aminotransferase | N(2)-succinyl-L-ornithinate(1-) + 2-oxoglutarate <-> N-succinyl-L-glutamic 5-semialdehyde(2-) + L-glutamate | intracellular | 2.6.1.81 | ECS88_1800 or MetaCyc_GJWP_1799_MONOMER | -
N-succinyl-L-glutamate amidohydrolase | succinate(2-) + L-glutamate <-> N-(3-carboxylatopropanoyl)-L-glutamate(3-) + H2O | intracellular | 3.5.1.96 | ECS88_1796 or MetaCyc_GJWP_1795_MONOMER | -
N-succinyl-L-glutamate 5-semialdehyde:NAD+ oxidoreductase | 2 H(+) + NADH(2-) + N-(3-carboxylatopropanoyl)-L-glutamate(3-) <-> N-succinyl-L-glutamic 5-semialdehyde(2-) + H2O + NAD(+) | intracellular | 1.2.1.71 | ECS88_1798 or MetaCyc_GJWP_1797_MONOMER | -
L-Proline:NAD+ 5-oxidoreductase | H(+) + H(+) + NADH(2-) + (S)-1-pyrroline-5-carboxylate <-> L-proline + NAD(+) | intracellular | 1.5.1.2, 1.5.99.8 | ECS88_0381 or ECS88_1030 | -
trans-4-Hydroxy-L-proline:NAD+ 5-oxidoreductase | H(+) + H(+) + NADH(2-) + 1-pyrroline-3-hydroxy-5-carboxylate <-> NAD(+) + trans-4-hydroxy-L-proline zwitterion | intracellular | 1.5.1.12, 1.5.1.2 | ECS88_0381 | -
trans-4-Hydroxy-L-proline:NADP+ 5-oxidoreductase | H(+) + H(+) + NADPH + 1-pyrroline-3-hydroxy-5-carboxylate <-> NADP(+) + trans-4-hydroxy-L-proline zwitterion | intracellular | 1.5.1.12, 1.5.1.2 | ECS88_0381 | -
trans-4-Hydroxy-L-proline:(acceptor) oxidoreductase | H(+) + FADH2 + 1-pyrroline-3-hydroxy-5-carboxylate <-> trans-4-hydroxy-L-proline zwitterion + FAD | intracellular | 1.5.-.-, 1.5.1.12, 1.5.99.8 | ECS88_0381 | -
L-Proline:NADP+ 5-oxidoreductase | 2 H(+) + (S)-1-pyrroline-5-carboxylate + NADPH <-> L-proline + NADP(+) | intracellular | 1.5.1.2 | ECS88_0381 or ECS88_1030 or MetaCyc_GJWP_375_MONOMER | -
L-1-Pyrroline-3-hydroxy-5-carboxylate:NADP+ oxidoreductase | 2 H2O + NADP(+) + 1-pyrroline-3-hydroxy-5-carboxylate <-> H(+) + 4-hydroxy-L-glutamate(1-) + NADPH | intracellular | 1.5.1.12 | ECS88_1030 | -
L-1-Pyrroline-3-hydroxy-5-carboxylate:NAD+ oxidoreductase | 2 H2O + NAD(+) + 1-pyrroline-3-hydroxy-5-carboxylate <-> H(+) + NADH(2-) + 4-hydroxy-L-glutamate(1-) | intracellular | 1.5.1.-, 1.5.1.12 | ECS88_1030 | -
L-erythro-4-Hydroxyglutamate:NAD+ oxidoreductase | H2O + L-4-hydroxyglutamate semialdehyde + NAD(+) <-> 2 H(+) + NADH(2-) + 4-hydroxy-L-glutamate(1-) | intracellular | 1.5.1.12, 1.5.99.8 | ECS88_1030 | -
L-Glutamate 5-semialdehyde:NAD+ oxidoreductase | H2O + L-glutamic 5-semialdehyde zwitterion + NAD(+) <-> 2 H(+) + NADH(2-) + L-glutamate | intracellular | 1.5.1.12 | ECS88_1030 | -
ATP:L-glutamate 5-phosphotransferase | ATP + L-glutamate <-> L-gamma-glutamyl phosphate(2-) + ADP | intracellular | 2.7.2.11 | ECS88_0277 or MetaCyc_GJWP_275_MONOMER | -
L-glutamate-5-semialdehyde:NADP+ 5-oxidoreductase (phosphorylating) | H(+) + L-gamma-glutamyl phosphate(2-) + NADPH <-> L-glutamic 5-semialdehyde zwitterion + NADP(+) + phosphate | intracellular | 1.2.1.41 | ECS88_0278 or MetaCyc_GJWP_276_MONOMER | -
R03314 | H(+) + H2O + (S)-1-pyrroline-5-carboxylate <-> L-glutamic 5-semialdehyde zwitterion | intracellular | - | - | -
putrescine:2-oxoglutarate aminotransferase | putrescine + 2-oxoglutarate <-> 4-ammoniobutanal + L-glutamate | intracellular | 2.6.1.29, 2.6.1.82 | ECS88_3470 | -
4-aminobutanal:NAD+ 1-oxidoreductase | H2O + 4-ammoniobutanal + NAD(+) <-> 2 H(+) + NADH(2-) + 4-aminobutanoate | intracellular | 1.2.1.-, 1.2.1.19, 1.2.1.3 | ECS88_1538 or MetaCyc_GJWP_1541_MONOMER | -
putrescine:pyruvate aminotransferase | putrescine + pyruvate <-> L-alanine zwitterion + 4-ammoniobutanal | intracellular | 2.6.1.- | MetaCyc_GJWP_3457_MONOMER | -
N2-Acetyl-L-ornithine:L-glutamate N-acetyltransferase | L-ornithinium(1+) + N-acetyl-L-glutamate(2-) <-> N(2)-acetyl-L-ornithine zwitterion + L-glutamate | intracellular | 2.3.1.35 | ECS88_4412 | -
N2-Acetyl-L-ornithine amidohydrolase | H2O + N(2)-acetyl-L-ornithine zwitterion <-> L-ornithinium(1+) + acetate | intracellular | 3.5.1.14, 3.5.1.16 | ECS88_4412 or MetaCyc_GJWP_4389_MONOMER | -
Carbamoyl-phosphate:L-ornithine carbamoyltransferase | H(+) + L-citrulline zwitterion + phosphate <-> L-ornithinium(1+) + carbamoyl phosphate(2-) | intracellular | 2.1.3.3 | ECS88_4841 or MetaCyc_GJWP_4806_MONOMER | -
N-acetyl-L-citrulline amidohydrolase | H2O + N-acetyl-L-citrullinate <-> L-citrulline zwitterion + acetate | intracellular | 3.5.1.16, 3.5.1.- | ECS88_4412 or MetaCyc_GJWP_4389_MONOMER | -
N-Acetylputrescine acetylhydrolase | putrescine + acetate <-> N-acetylputrescinium + H2O | intracellular | 3.5.1.62 | ECS88_1629 | -
L-Citrulline:L-aspartate ligase (AMP-forming) | H(+) + diphosphate(3-) + AMP + (N(omega)-L-arginino)succinate(1-) <-> L-citrulline zwitterion + ATP + L-aspartate(1-) | intracellular | 6.3.4.5 | ECS88_3555 or MetaCyc_GJWP_3545_MONOMER | -
L-proline:(acceptor) oxidoreductase | H(+) + AH2 + (S)-1-pyrroline-5-carboxylate <-> L-proline + an oxidized electron acceptor | intracellular | 1.5.99.8 | ECS88_1030 or ECS88_0381 or MetaCyc_GJWP_1032_MONOMER | -
proline racemase | D-proline zwitterion <-> L-proline | intracellular | 5.1.1.4 | - | -
ATP:N-acetyl-L-glutamate 5-phosphotransferase | ATP + N-acetyl-L-glutamate(2-) <-> N-acetyl-L-gamma-glutamyl phosphate(3-) + ADP | intracellular | 2.7.2.8 | ECS88_4414 or MetaCyc_GJWP_4391_MONOMER | -
succinyl-CoA:L-arginine N2-succinyltransferase | H(+) + CoA + N(2)-(3-carboxylatopropionyl)-L-arginine(1-) <-> L-argininium(1+) + succinyl-CoA(5-) | intracellular | 2.3.1.109 | ECS88_1799 | -
2-(Nomega-L-arginino)succinate arginine-lyase (fumarate-forming) | L-argininium(1+) + fumarate(2-) <-> (N(omega)-L-arginino)succinate(1-) | intracellular | 4.3.2.1 | ECS88_4415 or MetaCyc_GJWP_4392_MONOMER | -